target_model_Cluster03_t1pks_t3pks_nrps (kaist-sbml/gem): Drug metabolism - other enzymes
Organism: an organism or community that the file does not name
6 reactions and 5 genes.

- S-Adenosyl-L-homocysteine + H+ + 6-Methylthioguanosine <-> S-Adenosyl-L-methionine + 6-Thioguanosine in the cytoplasm. S-adenosyl-L-methionine:6-thioguanosine monophosphate S-methyltransferase, encoded by SVEN_RS20095.
- S-Adenosyl-L-homocysteine + 6-Methylmercaptopurine + H+ <-> S-Adenosyl-L-methionine + 6-Mercaptopurine in the cytoplasm. S-adenosyl-L-methionine:6-mercaptopurin S-methyltransferase, encoded by SVEN_RS20095.
- S-Adenosyl-L-homocysteine + H+ + 6-Methylthiopurine <-> 6-Thioinosine-5'-monophosphate + S-Adenosyl-L-methionine in the cytoplasm. S-adenosyl-L-methionine:6-thioinosine 5'-monophosphate S-methyltransferase, encoded by SVEN_RS20095.
- CoA + N-Acetylisoniazid <-> Acetyl-CoA + Isoniazid in the cytoplasm. acetyl-CoA: isoniazid N-acetyltransferase, encoded by SVEN_RS36435 or SVEN_RS11535 or SVEN_RS27220.
- CoA + N,N'-Diacetylhydrazine <-> Acetyl-CoA + Acetylhydrazine in the cytoplasm. acetyl-CoA:acetylhydrazine N-acetyltransferase, encoded by SVEN_RS36435 or SVEN_RS11535 or SVEN_RS27220.
- 5-Fluorouridine + ADP + H+ <-> ATP + 5-Fluorouridine in the cytoplasm. ATP:5-fluorouridine 5'-phosphotransferase, encoded by SVEN_RS07895.

Genes: SVEN_RS20095, SVEN_RS36435, SVEN_RS11535, SVEN_RS27220, SVEN_RS07895